One subsystem of output (mishakula-group/BioEMMA_article), a genome-scale metabolic model of an organism or community that the file does not name: 4 reactions and 4 genes.

1. butanal:NAD+ oxidoreductase (CoA-acylating), EC 1.2.1.10
   NAD + CoA + Butanal <=> H+ + NADH + Butyryl-CoA  (cytosol)
   Genes: BJKHBEAE_01252 or BJKHBEAE_01515 or BJKHBEAE_03365

2. Deoxyribokinase, EC 2.7.1.15
   ATP + Thyminose => H+ + ADP + deoxyribose-5-phosphate  (cytosol)

3. 2-deoxy-D-ribose-5-phosphate acetaldehyde-lyase (D-glyceraldehyde-3-phosphate-forming), EC 4.1.2.4
   deoxyribose-5-phosphate <=> Acetaldehyde + Glyceraldehyde3-phosphate  (cytosol)
   Genes: BJKHBEAE_02288

4. acetaldehyde:NAD+ oxidoreductase (CoA-acetylating), EC 1.2.1.10
   NAD + CoA + Acetaldehyde <=> H+ + NADH + Acetyl-CoA  (cytosol)
   Genes: BJKHBEAE_01252 or BJKHBEAE_01515 or BJKHBEAE_03365

Subsystem: 2-deoxy-D-ribose degradation I